One subsystem of Path2Models BMID000000140741, a genome-scale metabolic model of Dehalococcoides sp. (strain CBDB1): 24 reactions and 20 genes.
The model assigns no subsystems; reactions are grouped by the KEGG pathway of their KEGG reaction, so a group may be only a fragment of its pathway. Arrows are two-way because the pipeline did not curate directions.

- H2O + citraconate(2-) ⇌ D-erythro-3-methylmalate(2-) in the intracellular. R03898 (EC 4.2.1.35), encoded by cbdb_A805 or cbdb_A806.
- NADH(2-) + CO(2) + 2-oxobutanoate ⇌ D-erythro-3-methylmalate(2-) + NAD(+) in the intracellular. (2R,3S)-3-methylmalate:NAD+ oxidoreductase (EC 1.1.1.85, 1.1.1.n5), encoded by cbdb_A804.
- H(+) + NADH(2-) + (2S)-2-isopropyl-3-oxosuccinate(2-) ⇌ NAD(+) + (2R,3S)-3-isopropylmalate(2-) in the intracellular. 3-Isopropylmalate:NAD+ oxidoreductase (EC 1.1.1.85), encoded by cbdb_A804 or MetaCyc_GJXW_697_MONOMER.
- (2R,3S)-3-isopropylmalate(2-) ⇌ 2-isopropylmaleate(2-) + H2O in the intracellular. 3-Isopropylmalate hydro-lyase (EC 4.2.1.33), encoded by cbdb_A805 or cbdb_A806 or MetaCyc_GJXW_698_MONOMER or MetaCyc_GJXW_699_MONOMER or MetaCyc_GJXW_342_MONOMER or MetaCyc_GJXW_343_MONOMER.
- (2S)-2-isopropylmalate(2-) ⇌ 2-isopropylmaleate(2-) + H2O in the intracellular. 2-Isopropylmalate hydro-lyase (EC 4.2.1.33), encoded by cbdb_A805 or cbdb_A806 or MetaCyc_GJXW_698_MONOMER or MetaCyc_GJXW_699_MONOMER or MetaCyc_GJXW_342_MONOMER or MetaCyc_GJXW_343_MONOMER.
- H(+) + NADH(2-) + NH4(+) + 4-methyl-2-oxopentanoate ⇌ L-leucine zwitterion + H2O + NAD(+) in the intracellular. L-leucine:NAD+ oxidoreductase (deaminating) (EC 1.4.1.9), encoded by cbdb_A11.
- 4-methyl-2-oxopentanoate + L-glutamate ⇌ L-leucine zwitterion + 2-oxoglutarate in the intracellular. L-Leucine:2-oxoglutarate aminotransferase (EC 2.6.1.42, 2.6.1.6, 2.6.1.67), encoded by cbdb_A11 or MetaCyc_GJXW_9_MONOMER.
- 3-methyl-2-oxobutanoate + L-glutamate ⇌ L-valine zwitterion + 2-oxoglutarate in the intracellular. L-Valine:2-oxoglutarate aminotransferase (EC 2.6.1.42, 2.6.1.6), encoded by cbdb_A11 or MetaCyc_GJXW_9_MONOMER.
- 2-oxoglutarate + L-isoleucine zwitterion ⇌ (S)-3-methyl-2-oxovalerate + L-glutamate in the intracellular. L-Isoleucine:2-oxoglutarate aminotransferase (EC 2.6.1.42, 2.6.1.67), encoded by cbdb_A11 or MetaCyc_GJXW_9_MONOMER.
- H2O + (S)-3-methyl-2-oxovalerate ⇌ (2R,3R)-2,3-dihydroxy-3-methylpentanoate in the intracellular. (R)-2,3-Dihydroxy-3-methylpentanoate hydro-lyase (EC 4.2.1.9), encoded by cbdb_A815 or MetaCyc_GJXW_705_MONOMER.
- H(+) + (R)-3-hydroxy-3-methyl-2-oxopentanoate + NADPH ⇌ (2R,3R)-2,3-dihydroxy-3-methylpentanoate + NADP(+) in the intracellular. (R)-2,3-Dihydroxy-3-methylpentanoate:NADP+ oxidoreductase (isomerizing) (EC 1.1.1.86), encoded by cbdb_A811.
- H(+) + 3-hydroxy-3-methyl-2-oxobutanoate + NADPH ⇌ NADP(+) + 2,3-dihydroxy-3-methylbutanoate in the intracellular. (R)-2,3-Dihydroxy-3-methylbutanoate:NADP+ oxidoreductase (isomerizing) (EC 1.1.1.86), encoded by cbdb_A811.
- 2,3-dihydroxy-3-methylbutanoate ⇌ H2O + 3-methyl-2-oxobutanoate in the intracellular. 2,3-Dihydroxy-3-methylbutanoate hydro-lyase (EC 4.2.1.9), encoded by cbdb_A815 or MetaCyc_GJXW_705_MONOMER.
- H2O + acetyl-CoA(4-) + 3-methyl-2-oxobutanoate ⇌ H(+) + CoA + (2S)-2-isopropylmalate(2-) in the intracellular. acetyl-CoA:3-methyl-2-oxobutanoate C-acetyltransferase (thioester-hydrolysing, carboxymethyl-forming) (EC 2.3.3.13, 4.1.3.12), encoded by cbdb_A803 or cbdb_A808 or MetaCyc_GJXW_701_MONOMER.
- 3-methyl-2-oxobutanoate + L-alanine zwitterion ⇌ L-valine zwitterion + pyruvate in the intracellular. L-Valine:pyruvate aminotransferase (EC 2.6.1.66), encoded by cbdb_A11.
- H(+) + 2-oxobutanoate + pyruvate ⇌ (S)-2-hydroxy-2-ethyl-3-oxobutanoate + CO(2) in the intracellular. pyruvate:2-oxobutanoate acetaldehydetransferase (decarboxylating) (EC 2.2.1.6, 4.1.3.18), encoded by cbdb_A812 or cbdb_A813 or MetaCyc_GJXW_703_MONOMER or MetaCyc_GJXW_704_MONOMER.
- (S)-2-hydroxy-2-ethyl-3-oxobutanoate ⇌ (R)-3-hydroxy-3-methyl-2-oxopentanoate in the intracellular. (S)-2-Aceto-2-hydroxybutanoate:NADP+ oxidoreductase (isomerizing) (EC 1.1.1.86, 5.4.99.3), encoded by cbdb_A811.
- H(+) + 2 pyruvate ⇌ CO(2) + 2-acetyllactate in the intracellular. pyruvate:pyruvate acetaldehydetransferase (decarboxylating) (EC 2.2.1.6, 4.1.3.18), encoded by cbdb_A812 or cbdb_A813 or MetaCyc_GJXW_703_MONOMER or MetaCyc_GJXW_704_MONOMER.
- 3-hydroxy-3-methyl-2-oxobutanoate ⇌ 2-acetyllactate in the intracellular. 2-Acetolactate methylmutase (EC 1.1.1.86, 5.4.99.3), encoded by cbdb_A811.
- H(+) + (2S)-2-isopropyl-3-oxosuccinate(2-) ⇌ CO(2) + 4-methyl-2-oxopentanoate in the intracellular. R01652 (EC 1.1.1.85), encoded by cbdb_A804.
- H(+) + NADH(2-) + NH4(+) + 3-methyl-2-oxobutanoate ⇌ L-valine zwitterion + H2O + NAD(+) in the intracellular. L-Valine:NAD+ oxidoreductase(deaminating) (EC 1.4.1.23, 1.4.1.9), encoded by cbdb_A11.
- H2O + L-isoleucine zwitterion + NAD(+) ⇌ H(+) + NADH(2-) + NH4(+) + (S)-3-methyl-2-oxovalerate in the intracellular. L-Isoleucine:NAD+ oxidoreductase(deaminating) (EC 1.4.1.9), encoded by cbdb_A11.
- NH4(+) + 2-oxobutanoate ⇌ L-threonine zwitterion in the intracellular. L-threonine ammonia-lyase (2-oxobutanoate-forming) (EC 4.3.1.19), no gene assigned.
- H2O + citraconate(2-) ⇌ D-citramalate(2-) in the intracellular. (R)-2-Methylmalate hydro-lyase (EC 4.2.1.35), encoded by cbdb_A805 or cbdb_A806.

Subsystem: Valine, leucine and isoleucine biosynthesis